Purine metabolism in Helicobacter cinaedi
Subsystem of 213.62 (emmamglass/PATHGENN), a genome-scale metabolic model of Helicobacter cinaedi. It holds 54 reactions and 52 genes.
The model file names no subsystems; reactions are grouped by the subsystem or pathway that their identifiers have in BiGG, VMH, KEGG or MetaCyc, so a group may be only a fragment of its pathway.
Gene identifiers with a prefix, such as bjp:RN69_12020, appear to be sequence matches in KEGG and can belong to other species.

1. Adenylate Cyclase, Nucleus, EC 4.6.1.1
   ATP => cAMP + PPi + H+  (cytosol)
   Genes: bjp:RN69_12020 or oxy:HCG48_24790 or sulr:B649_05835 or lfs:HFV01_24045 or rhl:LPU83_pLPU83d0820

2. Adenosine 3',5'-Phosphate 5'-Nucleotidohydrolase, Nucleus, EC 3.1.4.17, 3.1.4.53
   H2O + cAMP => AMP + H+  (cytosol)
   Genes: vni:VIBNI_B0581

3. Guanylate Cyclase, Nucleus, EC 4.6.1.1, 4.6.1.2
   GTP => cGMP + PPi + H+  (cytosol)
   Genes: bjp:RN69_12020 or oxy:HCG48_24790 or sulr:B649_05835 or lfs:HFV01_24045 or rhl:LPU83_pLPU83d0820

4. Sulfate Adenylyltransferase, EC 2.7.7.4
   APS + PPi => Sulfate + ATP  (cytosol)
   Genes: alc:OTEC02_13865 or fpla:A4U99_03100 or bra:BRADO1063 or rpt:Rpal_0824 or ccoi:YSU_00810 or mai:MICA_2054 or ckl:CKL_1795

5. Adenylylsulfate Kinase, EC 2.7.1.25
   ATP + APS <=> 3-phosphoadenylylsulfate + ADP + H+  (cytosol)
   Genes: gni:GNIT_1188 or fpla:A4U99_03100 or bra:BRADO1063 or rpt:Rpal_0824 or mai:MICA_2054

6. 3.6.4.9-RXN, EC 3.6.1.15, 3.6.1.3, 3.6.1.5
   H2O + ATP => ADP + Phosphate + H+  (cytosol)
   Genes: hcp:HCN_0073 or hcp:HCN_1814 or bfx:BC359_08535 or mep:MPQ_1427 or rub:GBA63_18945

7. 2'-Deoxyguanosine 5'-diphosphate:oxidized-thioredoxin, EC 1.17.4.1
   GDP + trdrd <=> dGDP + H2O + trdox  (cytosol)
   Genes: hcp:HCN_0319 or hcp:HCN_0896

8. Dgmp Phosphotransferase, EC 2.7.4.12, 2.7.4.8
   ATP + H+ + dGMP <=> ADP + dGDP  (cytosol)
   Genes: hcp:HCN_1861

9. Dgdp Phosphotransferase, EC 2.7.4.6
   ATP + dGDP <=> ADP + dGTP  (cytosol)
   Genes: hcb:HCBAA847_2092

10. 2'-Deoxyguanosine 5'-triphosphate diphosphohydrolase, EC 3.6.1.-, 3.6.1.19
   dGTP + H2O => dGMP + PPi + 2 H+  (cytosol)
   Genes: hhm:BN341_17700 or hcb:HCBAA847_1040

11. 2'-Deoxyguanosine 5'-monophosphate phosphohydrolase, EC 3.1.3.5
   H2O + dGMP => Deoxyguanosine + Phosphate  (cytosol)
   Genes: tnr:Thena_1171 or hsc:HVS_02535 or hcb:HCBAA847_0548 or mdv:C5Q96_06450

12. 2'-Deoxyadenosine 5'-diphosphate:oxidized-thioredoxin, EC 1.17.4.1
   ADP + trdrd <=> dADP + H2O + trdox  (cytosol)
   Genes: hcp:HCN_0319 or hcp:HCN_0896

13. Dadp Phosphotransferase, EC 2.7.4.6
   ATP + dADP <=> dATP + ADP  (cytosol)
   Genes: hcb:HCBAA847_2092

14. Atp:Damp Phosphotransferase, EC 2.7.4.11, 2.7.4.3
   ATP + H+ + dAMP <=> ADP + dADP  (cytosol)
   Genes: hcb:HCBAA847_0987

15. XTP pyrophosphohydrolase, EC 3.6.1.-, 3.6.1.19, 3.6.1.66
   XTP + H2O => XMP + PPi + 2 H+  (cytosol)
   Genes: hhm:BN341_17700 or hcb:HCBAA847_1040

16. Xanthosine 5'-Phosphate Phosphohydrolase, EC 3.1.3.5
   H2O + XMP => Xanthosine + Phosphate  (cytosol)
   Genes: tnr:Thena_1171 or hcb:HCBAA847_0548 or mdv:C5Q96_06450

17. IMP dehydrogenase, EC 1.1.1.205
   H2O + NAD + IMP <=> NADH + H+ + XMP  (cytosol)
   Genes: hcp:HCN_0165 or cau:Caur_0616

18. Gmp Synthetase, EC 6.3.4.1, 6.3.5.2
   ATP + NH3 + XMP => PPi + AMP + 3 H+ + GMP  (cytosol)
   Genes: pel:SAR11G3_00916 or hcb:HCBAA847_0923

19. 5'-AMP nucleotidase, EC 3.1.3.5
   H2O + GMP <=> Guanosine + Phosphate  (cytosol)
   Genes: tnr:Thena_1171 or hcb:HCBAA847_0548 or mdv:C5Q96_06450

20. Guanylate Kinase, EC 2.7.4.8
   ATP + H+ + GMP <=> ADP + GDP  (cytosol)
   Genes: hcp:HCN_1861

21. GMP synthase, EC 6.3.5.2
   H2O + ATP + L-Glutamine + XMP => PPi + AMP + L-Glutamate + 3 H+ + GMP  (cytosol)
   Genes: pel:SAR11G3_00916 or hcb:HCBAA847_0923

22. GTP diphosphohydrolase (diphosphate-forming), EC 3.6.1.19, 3.6.1.8
   H2O + GTP => GMP + PPi + 2 H+  (cytosol)
   Genes: hhm:BN341_17700 or hcb:HCBAA847_1040

23. 5'-Nucleotidase, EC 3.1.3.5
   H2O + AMP => Adenosine + Phosphate  (cytosol)
   Genes: tnr:Thena_1171 or hcb:HCBAA847_0548 or mdv:C5Q96_06450

24. 2'-Deoxyadenosine 5'-monophosphate phosphohydrolase, EC 3.1.3.5
   dAMP + H2O => Deoxyadenosine + Phosphate  (cytosol)
   Genes: tnr:Thena_1171 or hsc:HVS_02535 or hcb:HCBAA847_0548 or mdv:C5Q96_06450

25. 5-carboxyamino-1-(5-phospho-D-ribosyl)imidazole carboxymutase, EC 5.4.99.18
   5'-Phosphoribosyl-4-carboxy-5-aminoimidazole => 5-phosphoribosyl-5-carboxyaminoimidazole + H+  (cytosol)
   Genes: hcp:HCN_0397

26. APS:ATP adenylyltransferase, EC 2.7.7.53
   ATP + APS => AppppA + Sulfate + H+  (cytosol)
   Genes: hcb:HCBAA847_0696 or marm:YQ22_15820

27. ADP:ATP adenylyltransferase, EC 2.7.7.53
   ATP + ADP => Phosphate + H+ + AppppA  (cytosol)
   Genes: hcb:HCBAA847_0696 or marm:YQ22_15820

28. ADENPRIBOSYLTRAN-RXN, EC 2.4.2.7, 2.4.2.8
   PRPP + Adenine => PPi + AMP + H+  (cytosol)
   Genes: hcp:HCN_1238 or syf:Synpcc7942_2454

29. Diphosphate 5-Phospho-Alpha-D-Ribosyltransferase, EC 2.4.2.22, 2.4.2.7, 2.4.2.8
   PRPP + Guanine => PPi + H+ + GMP  (cytosol)
   Genes: hcp:HCN_1238 or syf:Synpcc7942_2454

30. 1-(5'-Phosphoribosyl)-5-Amino-4-Imidazolecarboxamide:Pyrophosphate Phosphoribosyltransferase, EC 2.4.2.7
   5-Amino-4-imidazolecarboxyamide + PRPP => AICAR + PPi + H+  (cytosol)
   Genes: hcp:HCN_1238 or syf:Synpcc7942_2454

31. 6-N-(1,2-Dicarboxyethyl)Amp Amp-Lyase, EC 4.3.2.2
   SAICAR <=> AICAR + Fumarate  (cytosol)
   Genes: hcb:HCBAA847_0478

32. 6-N-(1,2-dicarboxyethyl)AMP AMP-lyase, EC 4.3.2.2
   Adenylosuccinate <=> AMP + Fumarate  (cytosol)
   Genes: hcb:HCBAA847_0478

33. 10-Formyltetrahydrofolate:5'-phosphoribosyl-5-amino-4-, EC 2.1.2.3
   10-Formyltetrahydrofolate + AICAR <=> FAICAR + Tetrahydrofolate  (cytosol)
   Genes: hcp:HCN_1493

34. Phosphoribosylglycinamide Formyltransferase, EC 2.1.2.2
   10-Formyltetrahydrofolate + GAR <=> H+ + Tetrahydrofolate + N-Formyl-GAR  (cytosol)
   Genes: hcb:HCBAA847_1701

35. Phosphoribosylformylglycinamidine Synthase, EC 6.3.5.3
   L-Glutamine + N-Formyl-GAR + H2O + ATP => ADP + L-Glutamate + 5'-Phosphoribosylformylglycinamidine + Phosphate + H+  (cytosol)
   Genes: taci:TDSAC_1210 or stur:STURON_00990

36. Phosphoribosylformylglycinamidine Cyclo-Ligase, EC 6.3.3.1
   ATP + 5'-Phosphoribosylformylglycinamidine <=> AIR + ADP + Phosphate + H+  (cytosol)
   Genes: hcb:HCBAA847_2250

37. IMP 1,2-hydrolase (decyclizing), EC 2.1.2.3, 3.5.4.10
   FAICAR => H2O + IMP  (cytosol)
   Genes: hcp:HCN_1493

38. 5'-AMP nucleotidase, EC 3.1.3.5, 3.1.3.99
   H2O + IMP <=> Inosine + Phosphate  (cytosol)
   Genes: tnr:Thena_1171 or hcb:HCBAA847_0548 or mdv:C5Q96_06450

39. ADENYLOSUCCINATE-SYNTHASE-RXN, EC 6.3.4.4
   GTP + L-Aspartate + IMP => Phosphate + GDP + 2 H+ + Adenylosuccinate  (cytosol)
   Genes: hcb:HCBAA847_2136

40. Gtp Diphosphokinase, EC 2.7.6.5
   ATP + GTP <=> Guanosine 5'-triphosphate,3'-diphosphate + AMP + 2 H+  (cytosol)
   Genes: hcb:HCBAA847_0369

41. Guanosine-5'-Triphosphate,3'-Diphosphate Pyrophosphatase, EC 3.6.1.11, 3.6.1.40
   H2O + Guanosine 5'-triphosphate,3'-diphosphate => Phosphate + H+ + Guanosine 3',5'-bis(diphosphate)  (cytosol)
   Genes: hcp:HCN_0142

42. Guanosine-3',5'-bis(diphosphate) 3'-pyrophosphohydrolase, EC 3.1.7.2
   Guanosine 3',5'-bis(diphosphate) + H2O => PPi + GDP  (cytosol)
   Genes: hcb:HCBAA847_0369

43. ATP:IDP phosphotransferase, EC 2.7.4.6
   IDP + ATP <=> ADP + ITP  (cytosol)
   Genes: hcb:HCBAA847_2092

44. Inosine 5'-triphosphate pyrophosphohydrolase, EC 3.6.1.-, 3.6.1.19, 3.6.1.8
   ITP + H2O => IMP + PPi + 2 H+  (cytosol)
   Genes: hhm:BN341_17700 or hcb:HCBAA847_1040

45. ATP:ADP phosphatransferase
   =>
   Genes: hcb:HCBAA847_2092 Closed in the default model.

46. Gdp Phosphotransferase, EC 2.7.4.6
   ATP + GDP <=> ADP + GTP  (cytosol)
   Genes: hcb:HCBAA847_2092

47. Atp:Didp Phosphotransferase, EC 2.7.4.6
   dIDP + ATP <=> dITP + ADP  (cytosol)
   Genes: hcb:HCBAA847_2092

48. 2'-Deoxyinosine-5'-triphosphate pyrophosphohydrolase, EC 3.6.1.-, 3.6.1.19
   dITP + H2O => dIMP + PPi + 2 H+  (cytosol)
   Genes: hhm:BN341_17700 or hcb:HCBAA847_1040

49. Adp-Ribose Pyrophosphatase, EC 3.6.1.-, 3.6.1.13, 3.6.1.21
   ADPribose + H2O => AMP + 2 H+ + ribose-5-phosphate  (cytosol)
   Genes: hyj:FHG12_17575

50. Phosphoribosylaminoimidazole-Succinocarboxamide Synthetase, EC 6.3.2.6
   ATP + L-Aspartate + 5'-Phosphoribosyl-4-carboxy-5-aminoimidazole => ADP + Phosphate + 2 H+ + SAICAR  (cytosol)
   Genes: hcp:HCN_0745

51. Glutamine Ribosylpyrophosphate 5-Phosphate Amidotransferase, EC 2.4.2.14
   H2O + L-Glutamine + PRPP => PPi + L-Glutamate + H+ + 5-Phosphoribosylamine  (cytosol)
   Genes: hcp:HCN_1499

52. Phosphoribosylglycinamide Synthetase, EC 6.3.4.13
   Glycine + 5-Phosphoribosylamine + ATP => GAR + ADP + Phosphate + H+  (cytosol)
   Genes: hcp:HCN_0325

53. Adenylokinase, EC 2.7.4.3
   ATP + AMP + H+ <=> 2 ADP  (cytosol)
   Genes: hcb:HCBAA847_0987

54. Ribose-5-phosphate:ammonia ligase (ADP-forming), EC 6.3.4.7
   ATP + NH3 + alpha-D-Ribose 5-phosphate => ADP + Phosphate + H+ + 5-Phosphoribosylamine  (cytosol)

Genes: bjp:RN69_12020, oxy:HCG48_24790, sulr:B649_05835, lfs:HFV01_24045, rhl:LPU83_pLPU83d0820, alc:OTEC02_13865, fpla:A4U99_03100, bra:BRADO1063, rpt:Rpal_0824, ccoi:YSU_00810, mai:MICA_2054, ckl:CKL_1795, taci:TDSAC_1210, stur:STURON_00990, gni:GNIT_1188, hcp:HCN_0073, hcp:HCN_1814, bfx:BC359_08535, mep:MPQ_1427, rub:GBA63_18945, hcb:HCBAA847_0478, hcp:HCN_0319, hcp:HCN_0896, hhm:BN341_17700, hcb:HCBAA847_1040, tnr:Thena_1171, hcb:HCBAA847_0548, mdv:C5Q96_06450, hsc:HVS_02535, hcp:HCN_0165, cau:Caur_0616, hcp:HCN_0325, hcp:HCN_0397, hcb:HCBAA847_0696, marm:YQ22_15820, vni:VIBNI_B0581, hcp:HCN_1238, syf:Synpcc7942_2454, hcp:HCN_1861, hcb:HCBAA847_0369, hcb:HCBAA847_2136, hcb:HCBAA847_2250, hcb:HCBAA847_1701, pel:SAR11G3_00916, hcb:HCBAA847_0923, hcb:HCBAA847_2092, hyj:FHG12_17575, hcp:HCN_0142, hcp:HCN_0745, hcp:HCN_1499, hcb:HCBAA847_0987, hcp:HCN_1493